# Cardiolipin Biosynthesis CL(12:0/14:1(9Z)/14:1(9Z)/26:1(9Z)) (SMP0005809, PW006607)

Organism: Saccharomyces cerevisiae
Category: Metabolic

## Summary
The biosynthesis of cardiolipin (CL) begins in the endoplasmic reticulum. Glycerone phosphate interacts with an NADPH resulting in the release of NADP and glycerol 3-phosphate. Glycerol 3-phosphate reacts with glycerol-3-phosphate O-acyltransferase resulting in the release of 1-acyl-sn-glycerol 3-phosphate (lysophosphatidic acid or LysoPA). The resulting compound reacts with an acyl-CoA via lysophosphatidate acyltransferase, resulting in the release of a phosphatidic acid (PA or 1,2-diacyl-sn-glycerol 3-phosphate). Phosphatidic acid is transported to the mitochondrial outer membrane. Once in, it gets transported into the mitochondrial inner membrane. The phosphatidic acid reacts with cytidine triphosphate through a phosphatidate cytidyltransferase resulting in the release of a CDP-diacylglycerol (CDP-DG). The resulting compound reacts with a glycerol 3-phosphate through a CDP-diacylglycerol-glycerol-3-phosphate 3-phosphatidyltransferase resulting in the release of cytidine monophosphate and phosphatidylglycerophosphate (PGP). PGP reacts with phosphatidylglycerophosphatase GEP4 resulting in the release of phosphatidylglycerol (PG). PG reacts with a CDP-DG through a cardiolipin synthase resulting in the release of CL and cytidine monophosphate. Cardiolipin remodelling begins with the removal of an acyl chain to form 1-monolysocardiolipin (1-MLCL) via the lipase Cld1p. This is followed by the enzyme Taz1p transferring an acyl chain from a phospholipid (e.g. phosphatidylcholine) to reform cardiolipin.

## Reactions
1. Hydrogen Ion + Glycerone phosphate + NADPH => NADP + Glycerol 3-phosphate
2. (2E)-Hexadecenoyl-CoA + Glycerol 3-phosphate => Coenzyme A + 1-palmitoylglycerol 3-phosphate; enzyme: Glycerol-3-phosphate O-acyltransferase (GPT2, SCT1)
3. Palmityl-CoA + 1-palmitoylglycerol 3-phosphate => Coenzyme A + PA(12:0/14:1(9Z)); enzyme: oleoyl-CoA: lysophosphatidate acyltransferase (LOA1, ALE1, TGL4, SLC1, TGL5)
4. Transport: PA(12:0/14:1(9Z)) [Mitochondrial Outer Membrane] => PA(12:0/14:1(9Z)) [Inner Membrane]; transporter: Ups1/Mdm35p heterodimer (UPS1, MDM35)
5. Transport: PA(12:0/14:1(9Z)) [Endoplasmic Reticulum] => PA(12:0/14:1(9Z)) [Mitochondrial Outer Membrane]; transporter: ERMES COMPLEX (MMM1, MDM12, MDM10, MDM34)
6. PA(12:0/14:1(9Z)) + Cytidine triphosphate + Hydrogen Ion => CDP-DG(12:0/14:1(9Z)) + Pyrophosphate; enzyme: Phosphatidate cytidylyltransferase (CDS1, TAM41); EC 2.7.7.41
7. CDP-DG(12:0/14:1(9Z)) + Glycerol 3-phosphate => Cytidine monophosphate + PGP(16:0/16:0) + Hydrogen Ion; enzyme: CDP-diacylglycerol--glycerol-3-phosphate 3-phosphatidyltransferase (PGS1); EC 2.7.8.5
8. Water + PGP(16:0/16:0) => PG(16:0/16:0) + Phosphate; enzyme: Phosphatidylglycerophosphatase GEP4, mitochondrial (GEP4); EC 3.1.3.27
9. PG(16:0/16:0) + CDP-DG(14:1(9Z)/26:1(9Z)) => Cytidine monophosphate + Hydrogen Ion + CL(12:0/14:1(9Z)/14:1(9Z)/26:1(9Z)); enzyme: Cardiolipin synthase (CMP-forming) (CRD1); EC 2.7.8.41
10. CL(12:0/14:1(9Z)/14:1(9Z)/26:1(9Z)) => CL(12:0/14:1(9Z)/14:1(9Z)/26:1(9Z)) (the change is not specified)
11. CL(12:0/14:1(9Z)/14:1(9Z)/26:1(9Z)) => 1-MLCL(0:0/12:0/14:1(9Z)/14:1(9Z)); enzyme: lipase Cldp1 (CENPK1137D_3078)
12. 1-MLCL(0:0/12:0/14:1(9Z)/14:1(9Z)) => 2-MLCL(12:0/14:1(9Z)/14:1(9Z)/0:0)
13. 2-MLCL(12:0/14:1(9Z)/14:1(9Z)/0:0) => 2-MLCL(12:0/14:1(9Z)/14:1(9Z)/0:0) (the change is not specified)
14. 2-MLCL(12:0/14:1(9Z)/14:1(9Z)/0:0) => CL(12:0/14:1(9Z)/14:1(9Z)/26:1(9Z)); enzyme: transacylase Taz1p (CENPK1137D_1833)

## Proteins
Glycerol-3-phosphate O-acyltransferase 2 (GPT2, P36148); Glycerol-3-phosphate O-acyltransferase 1 (SCT1, P32784); acyl-CoA:lyso-phospholipid acyltransferase (ALE1, Q08548); Probable 1-acyl-sn-glycerol-3-phosphate acyltransferase (SLC1, P33333); Lipase 4 (TGL4, P36165); Lysophosphatidic acid:oleoyl-CoA acyltransferase 1 (LOA1, Q06508); Lipase 5 (TGL5, Q12043); CDP-diacylglycerol--glycerol-3-phosphate 3-phosphatidyltransferase (PGS1, P25578); Phosphatidate cytidylyltransferase, mitochondrial (TAM41, P53230); Phosphatidylglycerophosphatase GEP4, mitochondrial (GEP4, P38812); Protein UPS1, mitochondrial (UPS1, Q05776); Mitochondrial distribution and morphology protein 34 (MDM34, P53083); Phosphatidate cytidylyltransferase (CDS1, P38221); Mitochondrial distribution and morphology protein 35 (MDM35, O60200); Maintenance of mitochondrial morphology protein 1 (MMM1, P41800); Mitochondrial distribution and morphology protein 10 (MDM10, P18409); Mitochondrial distribution and morphology protein 12 (MDM12, Q92328); Cardiolipin synthase (CMP-forming) (CRD1, Q07560); lipase Cldp1 (CENPK1137D_3078, N1P9W4); transacylase Taz1p (CENPK1137D_1833, N1NWI7)

## Metabolites
(2E)-Hexadecenoyl-CoA; 1-MLCL(0:0/12:0/14:1(9Z)/14:1(9Z)); 1-palmitoylglycerol 3-phosphate; 2-MLCL(12:0/14:1(9Z)/14:1(9Z)/0:0); CDP-DG(12:0/14:1(9Z)); CDP-DG(14:1(9Z)/26:1(9Z)); CL(12:0/14:1(9Z)/14:1(9Z)/26:1(9Z)); Coenzyme A; Cytidine monophosphate; Cytidine triphosphate; Glycerol 3-phosphate; Glycerone phosphate; Hydrogen Ion; NADP; NADPH; PA(12:0/14:1(9Z)); PG(16:0/16:0); PGP(16:0/16:0); Palmityl-CoA; Phosphate; Pyrophosphate; Water